Purine metabolism in an organism or community that the file does not name
Subsystem of P3_C3 (Mvgnu/glyclact), a genome-scale metabolic model of an organism or community that the file does not name. It holds 4 reactions and 3 genes.
The model file names no subsystems; reactions are grouped by the subsystem or pathway that their identifiers have in BiGG, VMH, KEGG or MetaCyc, so a group may be only a fragment of its pathway.

reaction | equation | compartment | EC | gene rule | PMID
DADNK: Deoxyadenosine kinase | ATP + Deoxyadenosine -> ADP + DAMP + H+ | cytosol | 2.7.1.145, 2.7.1.74, 2.7.1.76 | POJMIMBI_00030 or POJMIMBI_01902 | -
DGNSK: Deoxyguanosine kinase | ATP + Deoxyguanosine -> ADP + DGMP + H+ | cytosol | 2.7.1.113, 2.7.1.145, 2.7.1.74 | POJMIMBI_00030 or POJMIMBI_01902 | -
GDPDPKE | ATP + GTP + 6 H+ -> AMP + PppGpp | cytosol | - | POJMIMBI_02508 | -
GDTPR | H2O + PppGpp -> 8 H+ + Phosphate + Guanosine 3',5'-bis(diphosphate) | cytosol | - | POJMIMBI_02508 | -